phosphatidylinositol biosynthesis I (bacteria) in an organism or community that the file does not name
Subsystem of BO (cumbof/muODE), a genome-scale metabolic model of an organism or community that the file does not name. It holds 7 reactions and 2 genes.

1. D-myo-Inositol-1,3-bisphosphate 3-phosphohydrolase, EC 3.1.3.64
   H2O + Inositol 1,3-bisphosphate => 2 H+ + Phosphate + Inositol 1-phosphate  (cytosol)
   Genes: CP012938_1_1580

2. 1D-myo-inositol-3-phosphate lyase (isomerizing), EC 5.5.1.4
   D-glucose-6-phosphate <=> Inositol 3-phosphate  (cytosol)
   Genes: CP012938_1_1581

3. 1D-myo-inositol-3-phosphate lyase (isomerizing), EC 5.5.1.4
   6-O-phosphonato-alpha-D-glucopyranose <=> Inositol 3-phosphate  (cytosol)
   Genes: CP012938_1_1581

4. 1D-myo-inositol-3-phosphate lyase (isomerizing), EC 5.5.1.4
   beta-D-Glucose 6-phosphate <=> Inositol 3-phosphate  (cytosol)
   Genes: CP012938_1_1581

5. 1-Phosphatidyl-1D-myo-inositol 3-phosphate 3-phosphohydrolase, EC 3.1.3.64
   H2O + 1-Phosphatidyl-1D-myo-inositol 3-phosphate => H+ + Phosphate + 1-Phosphatidyl-myo-inositol  (cytosol)
   Genes: CP012938_1_1580

6. 1-Phosphatidyl-1D-myo-inositol 3,4-bisphosphate 3-phosphohydrolase, EC 3.1.3.64
   H2O + 1-Phosphatidyl-1D-myo-inositol 3,4-bisphosphate => H+ + Phosphate + Phosphatidylinositol 4-phosphate  (cytosol)
   Genes: CP012938_1_1580

7. myo-Inositol Synthesis, EC 5.5.1.4
   H2O + D-glucose-6-phosphate => Phosphate + L-Inositol  (cytosol)
   Genes: CP012938_1_1581